727.972 (emmamglass/PATHGENN): Valine, leucine and isoleucine biosynthesis
Organism: Haemophilus influenzae
17 reactions and 10 genes.
The model file names no subsystems; reactions are grouped by the subsystem or pathway that their identifiers have in BiGG, VMH, KEGG or MetaCyc, so a group may be only a fragment of its pathway.
The model names genes by KEGG entries, such as hin:HI0987. These are probably homologs, not this organism's own genes.

1. (2R,3S)-3-isopropylmalate:NAD+ oxidoreductase, EC 1.1.1.85
   3-Isopropylmalate + NAD <=> 2-isopropyl-3-oxosuccinate + NADH + H+  (cytosol)
   Genes: hin:HI0987

2. (R)-2-Methylmalate Hydro-Lyase, EC 4.2.1.35
   D-Citramalate <=> H2O + Citraconate  (cytosol)
   Genes: hin:HI0988 or hip:CGSHiEE_07020

3. 2-methylmaleate hydratase
   Citraconate + H2O <=> D-erythro-3-Methylmalate  (cytosol)
   Genes: hin:HI0988 or hip:CGSHiEE_07020

4. (2R,3S)-3-methylmalate:NAD+ oxidoreductase, EC 1.1.1.85
   D-erythro-3-Methylmalate + NAD => NADH + CO2 + 2-Oxobutyrate  (cytosol)
   Genes: hin:HI0987

5. Acetolactate Synthase, EC 2.2.1.6
   Pyruvate + H+ + 2-Oxobutyrate <=> CO2 + 2-Aceto-2-hydroxybutanoate  (cytosol)
   Genes: hin:HI1585 or hin:HI1584 or haeg:NCTC8502_00320

6. (S)-2-Aceto-2-hydroxybutanoate:NADP+ oxidoreductase (isomerizing), EC 1.1.1.86, 5.4.99.3
   2-Aceto-2-hydroxybutanoate <=> (R)-3-Hydroxy-3-methyl-2-oxopentanoate  (cytosol)
   Genes: hin:HI0682

7. (R)-2,3-Dihydroxy-3-methylpentanoate:NADP+ oxidoreductase, EC 1.1.1.86
   NADP + 2,3-Dihydroxy-3-methylvalerate <=> NADPH + H+ + (R)-3-Hydroxy-3-methyl-2-oxopentanoate  (cytosol)
   Genes: hin:HI0682

8. Isopropylmalate Isomerase, EC 4.2.1.33
   3-Isopropylmalate <=> H2O + 2-Isopropylmaleate  (cytosol)
   Genes: hin:HI0988 or hip:CGSHiEE_07020

9. Isopropylmalate Isomerase, EC 4.2.1.33
   2-Isopropylmalate <=> 2-Isopropylmaleate + H2O  (cytosol)
   Genes: hin:HI0988 or hip:CGSHiEE_07020

10. (S)-2-acetolactate pyruvate-lyase (carboxylating), EC 2.2.1.6, 4.1.3.18
   2 Pyruvate + H+ => CO2 + (2S)-2-hydroxy-2-methyl-3-oxobutanoate  (cytosol)
   Genes: hin:HI1585 or hin:HI1584 or haeg:NCTC8502_00320

11. (R)-2,3-Dihydroxy-3-methylbutanoate:NADP+ oxidoreductase (isomerizing), EC 1.1.1.86
   NADPH + H+ + (2S)-2-hydroxy-2-methyl-3-oxobutanoate <=> NADP + (2R)-2,3-dihydroxy-3-methylbutanoate  (cytosol)
   Genes: hin:HI0682

12. (R)-2,3-Dihydroxy-3-methylbutanoate hydro-lyase, EC 4.2.1.9
   (2R)-2,3-dihydroxy-3-methylbutanoate => H2O + 3-Methyl-2-oxobutanoate  (cytosol)
   Genes: hit:NTHI0895

13. 2-Isopropylmalate Synthase, EC 2.3.3.13, 4.1.3.12
   H2O + Acetyl-CoA + 3-Methyl-2-oxobutanoate => CoA + H+ + 2-Isopropylmalate  (cytosol)
   Genes: hic:NTHIC486_01781

14. Valine--Pyruvate Aminotransferase, EC 2.6.1.66
   Pyruvate + L-Valine <=> L-Alanine + 3-Methyl-2-oxobutanoate  (cytosol)
   Genes: hiz:R2866_0294

15. (S)-2-Acetolactate methylmutase, EC 1.1.1.86, 5.4.99.3
   (2S)-2-hydroxy-2-methyl-3-oxobutanoate <=> 2-Oxo-3-hydroxyisovalerate  (cytosol)
   Genes: hin:HI0682

16. (R)-2,3-Dihydroxy-3-methylbutanoate:NADP+ oxidoreductase, EC 1.1.1.86
   NADP + 2,3-Dihydroxy-isovalerate <=> NADPH + H+ + 2-Oxo-3-hydroxyisovalerate  (cytosol)
   Genes: hin:HI0682

17. Dihydroxy-Acid Dehydratase, EC 4.2.1.9
   2,3-Dihydroxy-3-methylvalerate => H2O + 3MOP  (cytosol)
   Genes: hit:NTHI0895